A KEGG organism pathway
Organism: Rhizorhabdus wittichii DC-6 (Prokaryotes > Bacteria > Alphaproteobacteria > Rhizorhabdus) (part 3 of 3)
The steps and any description are KEGG's general ones. This genome's genes are matched to them by orthology.

Further reactions:
  3-Hydroxy-9,10-secoandrosta-1,3,5(10)-triene-9,17-dione <=> 3,4-Dihydroxy-9,10-secoandrosta-1,3,5(10)-triene-9,17-dione. 3-Hydroxy-9,10-secoandrosta-1,3,5(10)-triene-9,17-dione + Reduced FMN + Oxygen <=> 3,4-Dihydroxy-9,10-secoandrosta-1,3,5(10)-triene-9,17-dione + FMN + H2O (R09819, EC 1.14.14.12). Catalysed by 3-hydroxy-9,10-secoandrosta-1,3,5(10)-triene-9,17-dione monooxygenase: HY78_07870, HY78_08865, HY78_13965, HY78_16440.
  3,4-Dihydroxy-9,10-secoandrosta-1,3,5(10)-triene-9,17-dione <=> 3-Hydroxy-5,9,17-trioxo-4,5:9,10-disecoandrosta-1(10),2-dien-4-oate. 3,4-Dihydroxy-9,10-secoandrosta-1,3,5(10)-triene-9,17-dione + Oxygen <=> 3-Hydroxy-5,9,17-trioxo-4,5:9,10-disecoandrosta-1(10),2-dien-4-oate (R04597, EC 1.13.11.25). Catalysed by 3,4-dihydroxy-9,10-secoandrosta-1,3,5(10)-triene-9,17-dione 4,5-dioxygenase: HY78_09060, HY78_16340, HY78_16450.
  Links 3-Hydroxy-5,9,17-trioxo-4,5:9,10-disecoandrosta-1(10),2-dien-4-oate and 3-[(3aS,4S,7aS)-7a-Methyl-1,5-dioxo-octahydro-1H-inden-4-yl]propanoate. 3-Hydroxy-5,9,17-trioxo-4,5:9,10-disecoandrosta-1(10),2-dien-4-oate + H2O <=> 3-[(3aS,4S,7aS)-7a-Methyl-1,5-dioxo-octahydro-1H-inden-4-yl]propanoate + (2Z,4Z)-2-Hydroxyhexa-2,4-dienoate (R09883, EC 3.7.1.17). Catalysed by 4,5:9,10-diseco-3-hydroxy-5,9,17-trioxoandrosta-1(10),2-diene-4-oate hydrolase: HY78_08860, HY78_16445, HY78_16815.
  3-[(3aS,4S,7aS)-7a-Methyl-1,5-dioxo-octahydro-1H-inden-4-yl]propanoate <=> 3-[(3aS,4S,7aS)-7a-Methyl-1,5-dioxo-octahydro-1H-inden-4-yl]propanoyl-CoA. ATP + 3-[(3aS,4S,7aS)-7a-Methyl-1,5-dioxo-octahydro-1H-inden-4-yl]propanoate + CoA <=> AMP + Diphosphate + 3-[(3aS,4S,7aS)-7a-Methyl-1,5-dioxo-octahydro-1H-inden-4-yl]propanoyl-CoA (R10769, EC 6.2.1.41). Catalysed by HIP---CoA ligase: HY78_09020, HY78_14990, HY78_26180, HY78_26565.
  3-[(3aS,4S,7aS)-7a-Methyl-1,5-dioxo-octahydro-1H-inden-4-yl]propanoyl-CoA <=> 3-[(3aS,4S,5R,7aS)-5-Hydroxy-7a-methyl-1-oxooctahydro-1H-inden-4-yl]propanoyl-CoA (R13475, EC 1.1.-.-). Catalysed by hydroxylacyl dehydrogenase: HY78_06100.
  Testosterone <=> Androstenedione. Testosterone + NADP+ <=> Androstenedione + NADPH + H+ (R01838, EC 1.1.1.51). Catalysed by 3(or 17)beta-hydroxysteroid dehydrogenase: HY78_14230, HY78_22845, HY78_22850.
  2,4-Diketo-3-deoxy-L-fuconate <=> (S)-Lactate. 2,4-Diketo-3-deoxy-L-fuconate + H2O <=> (S)-Lactate + Pyruvate (R10691, EC 3.7.1.26). Catalysed by 2,4-didehydro-3-deoxy-L-rhamnonate hydrolase: HY78_14015, HY78_17180.
  D-Mannonate <=> D-Fructuronate. D-Mannonate + NAD+ <=> D-Fructuronate + NADH + H+ (R02454, EC 1.1.1.57). Catalysed by fructuronate reductase: HY78_16140.
  (4R,7R)-4-Isopropenyl-7-methyl-2-oxo-oxepanone <=> (3R)-6-Hydroxy-3-isopropenyl-heptanoate. (4R,7R)-4-Isopropenyl-7-methyl-2-oxo-oxepanone + H2O <=> (3R)-6-Hydroxy-3-isopropenyl-heptanoate (R06390, EC 3.1.1.83). Catalysed by epsilon-lactone hydrolase: HY78_18405, HY78_29685.
  epsilon-Caprolactone <=> 6-Hydroxyhexanoic acid. epsilon-Caprolactone + H2O <=> 6-Hydroxyhexanoic acid (R03751, EC 3.1.1.83). Catalysed by epsilon-lactone hydrolase: HY78_18405, HY78_29685.
  N-Succinyl-LL-2,6-diaminoheptanedioate <=> LL-2,6-Diaminoheptanedioate. N-Succinyl-LL-2,6-diaminoheptanedioate + H2O <=> Succinate + LL-2,6-Diaminoheptanedioate (R02734, EC 3.5.1.18). Catalysed by succinyl-diaminopimelate desuccinylase: HY78_06170.
  LL-2,6-Diaminoheptanedioate <=> meso-2,6-Diaminoheptanedioate (R02735, EC 5.1.1.7). Catalysed by diaminopimelate epimerase: HY78_10845.
  meso-2,6-Diaminoheptanedioate <=> L-Lysine. meso-2,6-Diaminoheptanedioate <=> L-Lysine + CO2 (R00451, EC 4.1.1.20). Catalysed by diaminopimelate decarboxylase: HY78_04025, HY78_11185, HY78_19075.
  Vanillate <=> 3,4-Dihydroxybenzoate. Vanillate + Oxygen + NADH + H+ <=> 3,4-Dihydroxybenzoate + NAD+ + H2O + Formaldehyde (R05274, EC 1.14.13.82). Catalysed by vanillate monooxygenase ferredoxin subunit: HY78_09230.
  5-Carboxyvanillic acid <=> 4-[2-(5-Carboxy-2-hydroxy-3-methoxyphenyl)-2-oxoethylidene]-2-hydroxy-2-pentenedioate. 4-[2-(5-Carboxy-2-hydroxy-3-methoxyphenyl)-2-oxoethylidene]-2-hydroxy-2-pentenedioate + H2O <=> 5-Carboxyvanillic acid + 4-Methylene-2-oxoglutarate (R09277). Catalysed by OH-DDVA meta-cleavage compound hydrolase: HY78_10260.
  L-Fuculose 1-phosphate <=> (S)-Lactaldehyde + Glycerone phosphate. L-Fuculose 1-phosphate <=> Glycerone phosphate + (S)-Lactaldehyde (R02262, EC 4.1.2.17). Catalysed by L-fuculose-phosphate aldolase: HY78_17345.
  2-Carboxy-2,5-dihydro-5-oxofuran-2-acetate <=> 2-Oxo-2,3-dihydrofuran-5-acetate. 2-Carboxy-2,5-dihydro-5-oxofuran-2-acetate <=> 2-Oxo-2,3-dihydrofuran-5-acetate + CO2 (R03470, EC 4.1.1.44). Catalysed by 4-carboxymuconolactone decarboxylase: HY78_01380, HY78_26560, HY78_29885.
  D-Allose 6-phosphate <=> D-Allulose 6-phosphate (R09030, EC 5.3.1.6). Catalysed by ribose 5-phosphate isomerase B: HY78_20925.
  3-Hydroxy-3-(4-methylpent-3-en-1-yl)glutaryl-CoA <=> 7-Methyl-3-oxo-6-octenoyl-CoA. 3-Hydroxy-3-(4-methylpent-3-en-1-yl)glutaryl-CoA <=> 7-Methyl-3-oxo-6-octenoyl-CoA + Acetate (R08090, EC 4.1.3.4). Catalysed by hydroxymethylglutaryl-CoA lyase: HY78_13930, HY78_17680.
  7-Methyl-3-oxo-6-octenoyl-CoA <=> 5-Methylhex-4-enoyl-CoA + Acetyl-CoA. 7-Methyl-3-oxo-6-octenoyl-CoA + CoA <=> 5-Methylhex-4-enoyl-CoA + Acetyl-CoA (R08091, EC 2.3.1.16). Catalysed by acetyl-CoA acyltransferase: HY78_05270, HY78_15515, HY78_18140, HY78_22745.
  (2E)-5-Methylhexa-2,4-dienoyl-CoA <=> 3-Hydroxy-5-methylhex-4-enoyl-CoA. (2E)-5-Methylhexa-2,4-dienoyl-CoA + H2O <=> 3-Hydroxy-5-methylhex-4-enoyl-CoA (R08093, EC 4.2.1.17). Catalysed by enoyl-CoA hydratase: HY78_16570, HY78_23415.
  5-Methyl-3-oxo-4-hexenoyl-CoA <=> 3-Methylcrotonyl-CoA. 5-Methyl-3-oxo-4-hexenoyl-CoA + CoA <=> 3-Methylcrotonyl-CoA + Acetyl-CoA (R08095, EC 2.3.1.16). Catalysed by acetyl-CoA acyltransferase: HY78_05270, HY78_15515, HY78_18140, HY78_22745.
  (+)-exo-5-Hydroxycamphor <=> (+)-Bornane-2,5-dione. (+)-exo-5-Hydroxycamphor + NAD+ <=> (+)-Bornane-2,5-dione + NADH + H+ (R10021, EC 1.1.1.327). Catalysed by 5-exo-hydroxycamphor dehydrogenase: HY78_03485.
  2-Chloromaleylacetate <=> 2-Maleylacetate. 2-Chloromaleylacetate + NADH <=> 2-Maleylacetate + NAD+ + Cl- (R05355, EC 1.3.1.32). Catalysed by maleylacetate reductase: HY78_07925, HY78_08160, HY78_28870, HY78_28940.
  O-Phospho-L-serine <=> 3-Phosphonooxypyruvate. O-Phospho-L-serine + 2-Oxoglutarate <=> 3-Phosphonooxypyruvate + L-Glutamate (R04173, EC 2.6.1.52). Catalysed by phosphoserine aminotransferase: HY78_01705.
  2,3,4,5-Tetrahydrodipicolinate <=> (2S,4S)-4-Hydroxy-2,3,4,5-tetrahydrodipicolinate. 2,3,4,5-Tetrahydrodipicolinate + NAD+ + H2O <=> (2S,4S)-4-Hydroxy-2,3,4,5-tetrahydrodipicolinate + NADH + H+ (R04198, EC 1.17.1.8). Catalysed by 4-hydroxy-tetrahydrodipicolinate reductase: HY78_27140.
  2,3,4,5-Tetrahydrodipicolinate <=> (2S,4S)-4-Hydroxy-2,3,4,5-tetrahydrodipicolinate. 2,3,4,5-Tetrahydrodipicolinate + NADP+ + H2O <=> (2S,4S)-4-Hydroxy-2,3,4,5-tetrahydrodipicolinate + NADPH + H+ (R04199, EC 1.17.1.8). Catalysed by 4-hydroxy-tetrahydrodipicolinate reductase: HY78_27140.
  3-Chloro-cis,cis-muconate <=> Protoanemonin. 3-Chloro-cis,cis-muconate <=> Protoanemonin + Hydrochloric acid + CO2 (R05390, EC 5.5.1.1). Catalysed by muconate cycloisomerase: HY78_21640, HY78_29510.
  Protoanemonin <=> cis-Acetylacrylate. Protoanemonin + H2O <=> cis-Acetylacrylate (R05510, EC 3.1.1.45). Catalysed by carboxymethylenebutenolidase: HY78_11285, HY78_15115, HY78_22045, HY78_22460.
  2-Bromomaleylacetate <=> 2-Maleylacetate. 2-Bromomaleylacetate + NADH + H+ <=> 2-Maleylacetate + NAD+ + Bromide (R07781, EC 1.3.1.32). Catalysed by maleylacetate reductase: HY78_07925, HY78_08160, HY78_28870, HY78_28940.
  2,3,4,5-Tetrahydrodipicolinate <=> N-Succinyl-2-L-amino-6-oxoheptanedioate. Succinyl-CoA + 2,3,4,5-Tetrahydrodipicolinate + H2O <=> CoA + N-Succinyl-2-L-amino-6-oxoheptanedioate (R04365, EC 2.3.1.117). Catalysed by 2,3,4,5-tetrahydropyridine-2,6-dicarboxylate N-succinyltransferase: HY78_10935.
  N-Succinyl-LL-2,6-diaminoheptanedioate <=> N-Succinyl-2-L-amino-6-oxoheptanedioate. N-Succinyl-LL-2,6-diaminoheptanedioate + 2-Oxoglutarate <=> N-Succinyl-2-L-amino-6-oxoheptanedioate + L-Glutamate (R04475, EC 2.6.1.17). Catalysed by acetylornithine/N-succinyldiaminopimelate aminotransferase: HY78_19525; N-succinyldiaminopimelate aminotransferase: HY78_01500.
  cis-4-Carboxymethylenebut-2-en-4-olide <=> 2-Maleylacetate. cis-4-Carboxymethylenebut-2-en-4-olide + H2O <=> 2-Maleylacetate (R03893, EC 3.1.1.45). Catalysed by carboxymethylenebutenolidase: HY78_11285, HY78_15115, HY78_22045, HY78_22460.
  Ethanol <=> Acetaldehyde. Ethanol + 2 Ferricytochrome c <=> 2 Ferrocytochrome c + Acetaldehyde + 2 H+ (R05198, EC 1.1.2.8). Catalysed by alcohol dehydrogenase (cytochrome c): HY78_23230.
  2-Chloroethanol <=> Chloroacetaldehyde. 2-Chloroethanol + 2 Ferricytochrome c <=> Chloroacetaldehyde + 2 Ferrocytochrome c + 2 H+ (R05285, EC 1.1.2.8). Catalysed by alcohol dehydrogenase (cytochrome c): HY78_23230.
  Chloroacetaldehyde <=> Chloroacetic acid. Chloroacetaldehyde + NAD+ + H2O <=> Chloroacetic acid + NADH + H+ (R05286, EC 1.2.1.3). Catalysed by aldehyde dehydrogenase (NAD+): HY78_15620, HY78_17495, HY78_21515, HY78_26190.
  Chloroacetic acid <=> Glycolate. Chloroacetic acid + H2O <=> Glycolate + Hydrochloric acid (R05287, EC 3.8.1.2). Catalysed by 2-haloacid dehalogenase: HY78_03365, HY78_09985, HY78_30810.
  4-Methylmuconolactone <=> 3-Methyl-cis,cis-hexadienedioate (R05300, EC 5.5.1.1). Catalysed by muconate cycloisomerase: HY78_21640, HY78_29510.
  trans-3-Chloro-2-propene-1-ol <=> trans-3-Chloroallyl aldehyde. trans-3-Chloro-2-propene-1-ol + NAD+ <=> trans-3-Chloroallyl aldehyde + NADH + H+ (R05233, EC 1.1.1.1). Catalysed by S-(hydroxymethyl)glutathione dehydrogenase / alcohol dehydrogenase: HY78_15070, HY78_15615, HY78_20680; alcohol dehydrogenase, propanol-preferring: HY78_07785, HY78_24680, HY78_28105.
  trans-3-Chloroallyl aldehyde <=> trans-3-Chloroacrylic acid. trans-3-Chloroallyl aldehyde + H2O <=> trans-3-Chloroacrylic acid + 2 H+ (R05237, EC 1.2.1.3). Catalysed by aldehyde dehydrogenase (NAD+): HY78_15620, HY78_17495, HY78_21515, HY78_26190.
  cis-3-Chloro-2-propene-1-ol <=> cis-3-Chloroallyl aldehyde. cis-3-Chloro-2-propene-1-ol + NAD+ <=> cis-3-Chloroallyl aldehyde + NADH + H+ (R05234, EC 1.1.1.1). Catalysed by S-(hydroxymethyl)glutathione dehydrogenase / alcohol dehydrogenase: HY78_15070, HY78_15615, HY78_20680; alcohol dehydrogenase, propanol-preferring: HY78_07785, HY78_24680, HY78_28105.
  cis-3-Chloroallyl aldehyde <=> cis-3-Chloroacrylic acid. cis-3-Chloroallyl aldehyde + H2O <=> cis-3-Chloroacrylic acid + 2 H+ (R05238, EC 1.2.1.3). Catalysed by aldehyde dehydrogenase (NAD+): HY78_15620, HY78_17495, HY78_21515, HY78_26190.
  2,4-Dichlorophenol <=> 3,5-Dichlorocatechol. 2,4-Dichlorophenol + Oxygen + NADPH + H+ <=> 3,5-Dichlorocatechol + NADP+ + H2O (R03997, EC 1.14.13.20). Catalysed by 2,4-dichlorophenol 6-monooxygenase: HY78_10325, HY78_14035.
  Phenylacetaldehyde <=> Phenylacetic acid. Phenylacetaldehyde + NAD+ + H2O <=> Phenylacetic acid + NADH + H+ (R02536, EC 1.2.1.39). Catalysed by phenylacetaldehyde dehydrogenase: HY78_00650, HY78_05480, HY78_07995, HY78_17130, HY78_23035.
  Benzoylacetyl-CoA <=> Benzoyl-CoA. Benzoylacetyl-CoA + CoA <=> Benzoyl-CoA + Acetyl-CoA (R05506, EC 2.3.1.16). Catalysed by acetyl-CoA acyltransferase: HY78_05270, HY78_15515, HY78_18140, HY78_22745.
  3-(3-Hydroxyphenyl)propanoic acid <=> 3-(2,3-Dihydroxyphenyl)propanoate. 3-(3-Hydroxyphenyl)propanoic acid + Oxygen + NADH + H+ <=> 3-(2,3-Dihydroxyphenyl)propanoate + H2O + NAD+ (R06786, EC 1.14.13.127). Catalysed by 3-(3-hydroxy-phenyl)propionate hydroxylase: HY78_06650, HY78_22815.
  Phenylpropanoate <=> cis-3-(Carboxy-ethyl)-3,5-cyclo-hexadiene-1,2-diol. Phenylpropanoate + Oxygen + NADH + H+ <=> cis-3-(Carboxy-ethyl)-3,5-cyclo-hexadiene-1,2-diol + NAD+ (R06782, EC 1.14.12.19). Catalysed by 3-phenylpropionate/trans-cinnamate dioxygenase ferredoxin reductase component: HY78_15240, HY78_22200; 3-phenylpropionate/trans-cinnamate dioxygenase subunit alpha: HY78_22240; 3-phenylpropionate/trans-cinnamate dioxygenase ferredoxin component: HY78_14270, HY78_15580, HY78_22225.
  4-Chlorophenol <=> 4-Chlorocatechol. 4-Chlorophenol + Oxygen + NADPH + H+ <=> 4-Chlorocatechol + NADP+ + H2O (R05441, EC 1.14.13.20). Catalysed by 2,4-dichlorophenol 6-monooxygenase: HY78_10325, HY78_14035.
  4-Chlorocatechol <=> 3-Chloro-cis,cis-muconate. 4-Chlorocatechol + Oxygen <=> 3-Chloro-cis,cis-muconate (R04258, EC 1.13.11.1). Catalysed by catechol 1,2-dioxygenase: HY78_21630.
  cis-2-Chloro-4-carboxymethylenebut-2-en-1,4-olide <=> 2-Chloromaleylacetate. cis-2-Chloro-4-carboxymethylenebut-2-en-1,4-olide + H2O <=> 2-Chloromaleylacetate (R05511, EC 3.1.1.45). Catalysed by carboxymethylenebutenolidase: HY78_11285, HY78_15115, HY78_22045, HY78_22460.
  trans-4-Carboxymethylenebut-2-en-4-olide <=> 2-Maleylacetate. trans-4-Carboxymethylenebut-2-en-4-olide + H2O <=> 2-Maleylacetate (R06838, EC 3.1.1.45). Catalysed by carboxymethylenebutenolidase: HY78_11285, HY78_15115, HY78_22045, HY78_22460.
  Biuret <=> Urea-1-carboxylate. Biuret + H2O <=> Urea-1-carboxylate + Ammonia (R05563, EC 3.5.1.84). Catalysed by biuret amidohydrolase: HY78_16755.
  D-Mannonate <=> 2-Dehydro-3-deoxy-D-gluconate. D-Mannonate <=> 2-Dehydro-3-deoxy-D-gluconate + H2O (R05606, EC 4.2.1.8). Catalysed by mannonate dehydratase: HY78_16125, HY78_17120.
  (4S,7R)-4-Isopropenyl-7-methyl-2-oxo-oxepanone <=> (3S)-6-Hydroxy-3-isopropenyl-heptanoate. (4S,7R)-4-Isopropenyl-7-methyl-2-oxo-oxepanone + H2O <=> (3S)-6-Hydroxy-3-isopropenyl-heptanoate (R06392, EC 3.1.1.83). Catalysed by epsilon-lactone hydrolase: HY78_18405, HY78_29685.
  (R)-Limonene <=> Limonene-1,2-epoxide. (R)-Limonene + NADH + Oxygen + H+ <=> Limonene-1,2-epoxide + NAD+ + H2O (R06398, EC 1.14.13.107). Catalysed by limonene 1,2-monooxygenase: HY78_18285, HY78_18375, HY78_18440.
  Limonene-1,2-epoxide <=> Limonene-1,2-diol. Limonene-1,2-epoxide + H2O <=> Limonene-1,2-diol (R05784, EC 3.3.2.8). Catalysed by limonene-1,2-epoxide hydrolase: HY78_21380.
  2,5-Dichloro-carboxymethylenebut-2-en-4-olide <=> 2,5-Dichloro-4-oxohex-2-enedioate. 2,5-Dichloro-carboxymethylenebut-2-en-4-olide + H2O <=> 2,5-Dichloro-4-oxohex-2-enedioate (R06835, EC 3.1.1.45). Catalysed by carboxymethylenebutenolidase: HY78_11285, HY78_15115, HY78_22045, HY78_22460.
  2,5-Dichloro-4-oxohex-2-enedioate <=> 2-Chloro-3-oxoadipate. 2,5-Dichloro-4-oxohex-2-enedioate + 2 NADH + 2 H+ <=> 2-Chloro-3-oxoadipate + Hydrochloric acid + 2 NAD+ (R06848, EC 1.3.1.32). Catalysed by maleylacetate reductase: HY78_07925, HY78_08160, HY78_28870, HY78_28940.
  4'-Hydroxyacetophenone <=> 4-Hydroxyphenyl acetate. 4'-Hydroxyacetophenone + NADPH + H+ + Oxygen <=> 4-Hydroxyphenyl acetate + NADP+ + H2O (R06892, EC 1.14.13.84). Catalysed by 4-hydroxyacetophenone monooxygenase: HY78_15455.
  1-Hydroxymethylnaphthalene <=> 1-Naphthaldehyde. 1-Hydroxymethylnaphthalene + NAD+ <=> 1-Naphthaldehyde + NADH + H+ (R06917, EC 1.1.1.1). Catalysed by S-(hydroxymethyl)glutathione dehydrogenase / alcohol dehydrogenase: HY78_15070, HY78_15615, HY78_20680; alcohol dehydrogenase, propanol-preferring: HY78_07785, HY78_24680, HY78_28105.
  (2-Naphthyl)methanol <=> 2-Naphthaldehyde. (2-Naphthyl)methanol + NAD+ <=> 2-Naphthaldehyde + NADH + H+ (R06927, EC 1.1.1.1). Catalysed by S-(hydroxymethyl)glutathione dehydrogenase / alcohol dehydrogenase: HY78_15070, HY78_15615, HY78_20680; alcohol dehydrogenase, propanol-preferring: HY78_07785, HY78_24680, HY78_28105.
  2-Phenylacetamide <=> Phenylacetic acid. 2-Phenylacetamide + H2O <=> Phenylacetic acid + Ammonia (R02540, EC 3.5.1.4). Catalysed by amidase: HY78_03165, HY78_09320, HY78_09970, HY78_12405, HY78_17340, HY78_21915, HY78_22965.
  Phenylacetonitrile <=> Phenylacetic acid. Phenylacetonitrile + 2 H2O <=> Phenylacetic acid + Ammonia (R07855, EC 3.5.5.1). Catalysed by nitrilase: HY78_21575, HY78_22535.
  Benzonitrile <=> Benzoate. Benzonitrile + 2 H2O <=> Benzoate + Ammonia (R05591, EC 3.5.5.1). Catalysed by nitrilase: HY78_21575, HY78_22535.
  Benzamide <=> Benzoate. Benzamide + H2O <=> Benzoate + Ammonia (R05590, EC 3.5.1.4). Catalysed by amidase: HY78_03165, HY78_09320, HY78_09970, HY78_12405, HY78_17340, HY78_21915, HY78_22965.
  Trinitrotoluene <=> 4-Hydroxylamino-2,6-dinitrotoluene. Trinitrotoluene + 2 NADPH + 2 H+ <=> 4-Hydroxylamino-2,6-dinitrotoluene + 2 NADP+ + H2O (R08014, EC 1.-.-.-). Catalysed by N-ethylmaleimide reductase: HY78_08395, HY78_13280.
  Trinitrotoluene <=> 4-Hydroxylamino-2,6-dinitrotoluene. Trinitrotoluene + 2 NADH + 2 H+ <=> 4-Hydroxylamino-2,6-dinitrotoluene + 2 NAD+ + H2O (R08017, EC 1.-.-.-). Catalysed by N-ethylmaleimide reductase: HY78_08395, HY78_13280.
  Trinitrotoluene <=> 2-Hydroxylamino-4,6-dinitrotoluene. Trinitrotoluene + 2 NADH + 2 H+ <=> 2-Hydroxylamino-4,6-dinitrotoluene + 2 NAD+ + H2O (R08042, EC 1.-.-.-). Catalysed by N-ethylmaleimide reductase: HY78_08395, HY78_13280.
  2-Fluorobenzoate <=> 2-Fluorocyclohexadiene-cis,cis-1,2-diol-1-carboxylate. 2-Fluorobenzoate + NADH + H+ + Oxygen <=> 2-Fluorocyclohexadiene-cis,cis-1,2-diol-1-carboxylate + NAD+ (R08100, EC 1.14.12.10). Catalysed by benzoate/toluate 1,2-dioxygenase subunit alpha: HY78_12345; benzoate/toluate 1,2-dioxygenase subunit beta: HY78_12340.
  2-Fluorobenzoate <=> 6-Fluorocyclohexadiene-cis,cis-1,2-diol-1-carboxylate. 2-Fluorobenzoate + NADH + H+ + Oxygen <=> 6-Fluorocyclohexadiene-cis,cis-1,2-diol-1-carboxylate + NAD+ (R08101, EC 1.14.12.10). Catalysed by benzoate/toluate 1,2-dioxygenase subunit alpha: HY78_12345; benzoate/toluate 1,2-dioxygenase subunit beta: HY78_12340.
  3-Fluorocatechol <=> 2-Fluoro-cis,cis-muconate. 3-Fluorocatechol + Oxygen <=> 2-Fluoro-cis,cis-muconate (R08114, EC 1.13.11.1). Catalysed by catechol 1,2-dioxygenase: HY78_21630.
  5-Fluoromuconolactone <=> 2-Maleylacetate. 5-Fluoromuconolactone + H2O <=> 2-Maleylacetate + Hydrofluoric acid (R08120, EC 3.1.1.45). Catalysed by carboxymethylenebutenolidase: HY78_11285, HY78_15115, HY78_22045, HY78_22460.
  4-Fluorocatechol <=> 3-Fluoro-cis,cis-muconate. 4-Fluorocatechol + Oxygen <=> 3-Fluoro-cis,cis-muconate (R08115, EC 1.13.11.1). Catalysed by catechol 1,2-dioxygenase: HY78_21630.
  3-Fluoro-cis,cis-muconate <=> 4-Fluoromuconolactone (R08116, EC 5.5.1.1). Catalysed by muconate cycloisomerase: HY78_21640, HY78_29510.
  4-Fluoromuconolactone <=> 2-Maleylacetate. 4-Fluoromuconolactone + H2O <=> 2-Maleylacetate + Hydrofluoric acid (R08121, EC 3.1.1.45). Catalysed by carboxymethylenebutenolidase: HY78_11285, HY78_15115, HY78_22045, HY78_22460.
  3-Fluorobenzoate <=> 3-Fluorocyclohexadiene-cis,cis-1,2-diol-1-carboxylate. 3-Fluorobenzoate + NADH + Oxygen + H+ <=> 3-Fluorocyclohexadiene-cis,cis-1,2-diol-1-carboxylate + NAD+ (R08108, EC 1.14.12.10). Catalysed by benzoate/toluate 1,2-dioxygenase subunit alpha: HY78_12345; benzoate/toluate 1,2-dioxygenase subunit beta: HY78_12340.
  3-Fluorocyclohexadiene-cis,cis-1,2-diol-1-carboxylate <=> 3-Fluorocatechol. 3-Fluorocyclohexadiene-cis,cis-1,2-diol-1-carboxylate + NAD+ <=> 3-Fluorocatechol + NADH + CO2 + H+ (R08111, EC 1.3.1.25). Catalysed by dihydroxycyclohexadiene carboxylate dehydrogenase: benD.
  3-Fluorobenzoate <=> 5-Fluorocyclohexadiene-cis,cis-1,2-diol-1-carboxylate. 3-Fluorobenzoate + NADH + H+ + Oxygen <=> 5-Fluorocyclohexadiene-cis,cis-1,2-diol-1-carboxylate + NAD+ (R08109, EC 1.14.12.10). Catalysed by benzoate/toluate 1,2-dioxygenase subunit alpha: HY78_12345; benzoate/toluate 1,2-dioxygenase subunit beta: HY78_12340.
  5-Fluorocyclohexadiene-cis,cis-1,2-diol-1-carboxylate <=> 4-Fluorocatechol. 5-Fluorocyclohexadiene-cis,cis-1,2-diol-1-carboxylate + NAD+ <=> 4-Fluorocatechol + NADH + CO2 + H+ (R08112, EC 1.3.1.25). Catalysed by dihydroxycyclohexadiene carboxylate dehydrogenase: benD.
  4-Fluorobenzoate <=> 4-Fluorocyclohexadiene-cis,cis-1,2-diol-1-carboxylate. 4-Fluorobenzoate + NADH + H+ + Oxygen <=> 4-Fluorocyclohexadiene-cis,cis-1,2-diol-1-carboxylate + NAD+ (R08110, EC 1.14.12.10). Catalysed by benzoate/toluate 1,2-dioxygenase subunit alpha: HY78_12345; benzoate/toluate 1,2-dioxygenase subunit beta: HY78_12340.
  4-Fluorocyclohexadiene-cis,cis-1,2-diol-1-carboxylate <=> 4-Fluorocatechol. 4-Fluorocyclohexadiene-cis,cis-1,2-diol-1-carboxylate + NAD+ <=> 4-Fluorocatechol + NADH + CO2 + H+ (R08113, EC 1.3.1.25). Catalysed by dihydroxycyclohexadiene carboxylate dehydrogenase: benD.
  Tetrachlorocatechol <=> Tetrachloro-cis,cis-muconate. Tetrachlorocatechol + Oxygen <=> Tetrachloro-cis,cis-muconate (R09134, EC 1.13.11.1). Catalysed by catechol 1,2-dioxygenase: HY78_21630.
  2,3,5-Trichlorodienelactone <=> 2,3,5-Trichloromaleylacetate. 2,3,5-Trichlorodienelactone + H2O <=> 2,3,5-Trichloromaleylacetate (R09136, EC 3.1.1.45). Catalysed by carboxymethylenebutenolidase: HY78_11285, HY78_15115, HY78_22045, HY78_22460.
  2,3,5-Trichloromaleylacetate <=> 2,4-Dichloro-3-oxoadipate. 2,3,5-Trichloromaleylacetate + 2 NADH + 2 H+ <=> 2,4-Dichloro-3-oxoadipate + 2 NAD+ + Hydrochloric acid (R09137, EC 1.3.1.32). Catalysed by maleylacetate reductase: HY78_07925, HY78_08160, HY78_28870, HY78_28940.
  2,3,5-Trichloromaleylacetate <=> 2,4-Dichloro-3-oxoadipate. 2,3,5-Trichloromaleylacetate + 2 NADPH + 2 H+ <=> 2,4-Dichloro-3-oxoadipate + 2 NADP+ + Hydrochloric acid (R09138, EC 1.3.1.32). Catalysed by maleylacetate reductase: HY78_07925, HY78_08160, HY78_28870, HY78_28940.
  3-Chloro-2-methyldienelactone <=> 3-Chloro-2-methylmaleylacetate. 3-Chloro-2-methyldienelactone + H2O <=> 3-Chloro-2-methylmaleylacetate (R09220, EC 3.1.1.45). Catalysed by carboxymethylenebutenolidase: HY78_11285, HY78_15115, HY78_22045, HY78_22460.
  2-Chloro-5-methyl-cis-dienelactone <=> 2-Chloro-5-methylmaleylacetate. 2-Chloro-5-methyl-cis-dienelactone + H2O <=> 2-Chloro-5-methylmaleylacetate (R09222, EC 3.1.1.45). Catalysed by carboxymethylenebutenolidase: HY78_11285, HY78_15115, HY78_22045, HY78_22460.
  2-Chloro-5-methylmaleylacetate <=> 5-Methylmaleylacetate. 2-Chloro-5-methylmaleylacetate + NADH + H+ <=> 5-Methylmaleylacetate + NAD+ + Hydrochloric acid (R09223, EC 1.3.1.32). Catalysed by maleylacetate reductase: HY78_07925, HY78_08160, HY78_28870, HY78_28940.
  5-Methylmaleylacetate <=> 2-Methyl-3-oxoadipate. 5-Methylmaleylacetate + NADH + H+ <=> 2-Methyl-3-oxoadipate + NAD+ (R09224, EC 1.3.1.32). Catalysed by maleylacetate reductase: HY78_07925, HY78_08160, HY78_28870, HY78_28940.
  5,5'-Dehydrodivanillate <=> 2,2',3-Trihydroxy-3'-methoxy-5,5'-dicarboxybiphenyl. 5,5'-Dehydrodivanillate + Oxygen + NADPH + H+ <=> 2,2',3-Trihydroxy-3'-methoxy-5,5'-dicarboxybiphenyl + NADP+ + H2O + Formaldehyde (R09275). Catalysed by 5,5'-dehydrodivanillate O-demethylase oxygenase subunit: HY78_10265.
  2,2',3-Trihydroxy-3'-methoxy-5,5'-dicarboxybiphenyl <=> 4-[2-(5-Carboxy-2-hydroxy-3-methoxyphenyl)-2-oxoethylidene]-2-hydroxy-2-pentenedioate. 2,2',3-Trihydroxy-3'-methoxy-5,5'-dicarboxybiphenyl + Oxygen <=> 4-[2-(5-Carboxy-2-hydroxy-3-methoxyphenyl)-2-oxoethylidene]-2-hydroxy-2-pentenedioate (R09276). Catalysed by OH-DDVA oxygenase: HY78_10255.
  (S)-Limonene <=> (4S)-Limonene-1,2-epoxide. (S)-Limonene + NADH + H+ + Oxygen <=> (4S)-Limonene-1,2-epoxide + NAD+ + H2O (R09385, EC 1.14.13.107). Catalysed by limonene 1,2-monooxygenase: HY78_18285, HY78_18375, HY78_18440.
  (4S)-Limonene-1,2-epoxide <=> (1R,2R,4S)-Limonene-1,2-diol. (4S)-Limonene-1,2-epoxide + H2O <=> (1R,2R,4S)-Limonene-1,2-diol (R09387, EC 3.3.2.8). Catalysed by limonene-1,2-epoxide hydrolase: HY78_21380.
  (S)-Limonene <=> (4S)-Limonene-1,2-epoxide. (S)-Limonene + NADPH + Oxygen + H+ <=> (4S)-Limonene-1,2-epoxide + NADP+ + H2O (R09389, EC 1.14.13.107). Catalysed by limonene 1,2-monooxygenase: HY78_18285, HY78_18375, HY78_18440.
  (R)-Limonene <=> Limonene-1,2-epoxide. (R)-Limonene + NADPH + Oxygen + H+ <=> Limonene-1,2-epoxide + NADP+ + H2O (R09393, EC 1.14.13.107). Catalysed by limonene 1,2-monooxygenase: HY78_18285, HY78_18375, HY78_18440.
  D-erythro-3-Hydroxyaspartate <=> Glyoxylate + Glycine. D-erythro-3-Hydroxyaspartate <=> Glycine + Glyoxylate (R09718, EC 4.1.3.41). Catalysed by 3-hydroxy-D-aspartate aldolase: HY78_29915.
  Epiandrosterone <=> 5alpha-Androstane-3,17-dione. Epiandrosterone + NAD+ <=> 5alpha-Androstane-3,17-dione + NADH + H+ (R09956, EC 1.1.1.51). Catalysed by 3(or 17)beta-hydroxysteroid dehydrogenase: HY78_14230, HY78_22845, HY78_22850.
  5alpha-Androstane-3,17-dione <=> Androstenedione. 5alpha-Androstane-3,17-dione + Acceptor <=> Androstenedione + Reduced acceptor (R01834, EC 1.3.99.5). Catalysed by 3-oxo-5alpha-steroid 4-dehydrogenase: HY78_08855, HY78_08875, HY78_16270, HY78_21490.
  Dehydroepiandrosterone <=> 5-Androstene-3,17-dione. Dehydroepiandrosterone + NAD+ <=> 5-Androstene-3,17-dione + NADH + H+ (R09957, EC 1.1.1.51). Catalysed by 3(or 17)beta-hydroxysteroid dehydrogenase: HY78_14230, HY78_22845, HY78_22850.
  5-Androstene-3,17-dione <=> Androstenedione (R09955, EC 5.3.3.1). Catalysed by steroid Delta-isomerase: HY78_09075, HY78_12935.
  Methanesulfonic acid <=> Sulfite. Methanesulfonic acid + Reduced FMN + Oxygen <=> FMN + Sulfite + H2O + Formaldehyde (R10206, EC 1.14.14.34, 1.14.14.5). Catalysed by alkanesulfonate monooxygenase: HY78_12990.
  Resorcinol <=> Benzene-1,2,4-triol. Resorcinol + FADH2 + Oxygen <=> Benzene-1,2,4-triol + FAD + H2O (R11348, EC 1.14.14.27). Catalysed by resorcinol 4-hydroxylase (FADH2): HY78_10125, HY78_22020.
  Oxamate <=> Ammonia + Oxalate. Oxamate + H2O <=> Oxalate + Ammonia (R11617, EC 3.5.1.126). Catalysed by oxamate amidohydrolase: HY78_19400.
  (-)-3-exo-Hydroxycamphor <=> (-)-Bornane-2,5-dione. (-)-3-exo-Hydroxycamphor + NAD+ <=> (-)-Bornane-2,5-dione + NADH + H+ (R13093, EC 1.1.1.327). Catalysed by 5-exo-hydroxycamphor dehydrogenase: HY78_03485.
  (-)-Bornane-2,5-dione <=> (-)-5-Oxo-1,2-campholide. (-)-Bornane-2,5-dione + Reduced FMN + Oxygen <=> (-)-5-Oxo-1,2-campholide + FMN + H2O (R12149, EC 1.14.14.155). Catalysed by 3,6-diketocamphane 1,6-monooxygenase: HY78_03445.
  D-erythro-3-Hydroxyaspartate <=> Iminoaspartate. D-erythro-3-Hydroxyaspartate <=> Iminoaspartate + H2O (R13464, EC 4.2.1.184). Catalysed by (3S)-3-hydroxy-D-aspartate dehydratase: HY78_29920.
  3,24-Dioxocholest-4-en-26-oyl-CoA <=> 3-Oxochol-4-en-24-oyl-CoA. 3,24-Dioxocholest-4-en-26-oyl-CoA + CoA <=> 3-Oxochol-4-en-24-oyl-CoA + Propanoyl-CoA (R13467, EC 2.3.1.16). Catalysed by acetyl-CoA acyltransferase: HY78_05270, HY78_15515, HY78_18140, HY78_22745.
  3,22-Dioxochol-4-en-24-oyl-CoA <=> 3-Oxopregnene-20-carboxyl-CoA. 3,22-Dioxochol-4-en-24-oyl-CoA + CoA <=> 3-Oxopregnene-20-carboxyl-CoA + Acetyl-CoA (R13471, EC 2.3.1.16). Catalysed by acetyl-CoA acyltransferase: HY78_05270, HY78_15515, HY78_18140, HY78_22745.
  3-Oxo-4,17-pregnadiene-20-carboxyl-CoA <=> 17-Hydroxy-3-oxo-4-pregnene-20-carboxyl-CoA. 3-Oxo-4,17-pregnadiene-20-carboxyl-CoA + H2O <=> 17-Hydroxy-3-oxo-4-pregnene-20-carboxyl-CoA (R13473, EC 4.2.1.-). Catalysed by 3-oxo-4,17-pregnadiene-20-carboxyl-CoA hydratase alpha subunit: HY78_08960; 3-oxo-4,17-pregnadiene-20-carboxyl-CoA hydratase beta subunit: HY78_08950.
  17-Hydroxy-3-oxo-4-pregnene-20-carboxyl-CoA <=> Androstenedione. 17-Hydroxy-3-oxo-4-pregnene-20-carboxyl-CoA <=> Androstenedione + Propanoyl-CoA (R13474, EC 4.1.3.-). Catalysed by 17-hydroxy-3-oxo-4-pregnene-20-carboxyl-CoA lyase: HY78_08945.
  3-[(3aS,4S,5R,7aS)-5-Hydroxy-7a-methyl-1-oxooctahydro-1H-inden-4-yl]-3-oxopropanoyl-CoA <=> (3aS,4S,5R,7aS)-5-Hydroxy-7a-methyl-1-oxooctahydro-1H-indene-4-carboxyl-CoA + Acetyl-CoA. 3-[(3aS,4S,5R,7aS)-5-Hydroxy-7a-methyl-1-oxooctahydro-1H-inden-4-yl]-3-oxopropanoyl-CoA + CoA <=> (3aS,4S,5R,7aS)-5-Hydroxy-7a-methyl-1-oxooctahydro-1H-indene-4-carboxyl-CoA + Acetyl-CoA (R13479, EC 2.3.1.16). Catalysed by acetyl-CoA acyltransferase: HY78_05270, HY78_15515, HY78_18140, HY78_22745.
  (3aS,4S,5R,7aS)-5-Hydroxy-7a-methyl-1-oxooctahydro-1H-indene-4-carboxyl-CoA <=> (7aS)-7a-Methyl-1,5-dioxo-2,3,5,6,7,7a-hexahydro-1H-indene-4-carboxyl-CoA (R13480). Catalysed by hydroxylacyl dehydrogenase: HY78_06100; acyl-CoA dehydrogenase: HY78_06140.
  (3R)-2-(2-carboxyethyl)-3-methyl-6-oxocyclohex-1-ene-1-carboxyl-CoA <=> 9-Carboxy-6-methyl-3,7-dioxononanoyl-CoA. (3R)-2-(2-carboxyethyl)-3-methyl-6-oxocyclohex-1-ene-1-carboxyl-CoA + H2O <=> 9-Carboxy-6-methyl-3,7-dioxononanoyl-CoA (R13482, EC 4.1.-.-). Catalysed by COCHEA-CoA hydrolase beta subunit: HY78_09070.
  9-Carboxy-6-methyl-3,7-dioxononanoyl-CoA <=> 7-Carboxy-4-methyl-5-oxoheptanoyl-CoA. 9-Carboxy-6-methyl-3,7-dioxononanoyl-CoA + CoA <=> 7-Carboxy-4-methyl-5-oxoheptanoyl-CoA + Acetyl-CoA (R13483, EC 2.3.1.16). Catalysed by acetyl-CoA acyltransferase: HY78_05270, HY78_15515, HY78_18140, HY78_22745.
  4-Nitrobenzoate <=> 4-Hydroxylaminobenzoate. 4-Nitrobenzoate + 2 NADPH + 2 H+ <=> 4-Hydroxylaminobenzoate + 2 NADP+ + H2O (R13557, EC 1.7.1.-). Catalysed by 4-nitrobenzoate reductase: HY78_28900.

Other genes on the map:
  HY78_13385: ferredoxin [K04755]
  HY78_16365: 2Fe-2S ferredoxin [K04755]
  HY78_16790: ferredoxin [K04755]
  HY78_21525: 2Fe-2S ferredoxin [K04755]
  HY78_26295: ferredoxin [K04755]
  HY78_26720: (2Fe-2S)-binding protein [K04755]
  HY78_06115: 3-hydroxyl acyl-CoA dehydrogenase [K28225; EC 1.1.-.-]
  HY78_06135: HIEC-CoA hydrolase [K28227; EC 4.1.-.-]
  HY78_06130: acyl-CoA dehydrogenase [K28230; EC 1.3.99.-]

Name of this pathway: Microbial metabolism in diverse environments - Rhizorhabdus wittichii DC-6
KEGG pathway sphd01120

Modules complete in this genome:
  Pentose phosphate pathway, non-oxidative phase, fructose-6P => ribose-5P (M00007)
  Entner-Doudoroff pathway, glucose-6P => glyceraldehyde-3P + pyruvate (M00008)
  Assimilatory sulfate reduction, sulfate => H2S (M00176)
  Assimilatory nitrate reduction, nitrate => ammonia (M00531)
  Catechol ortho-cleavage, catechol => 3-oxoadipate (M00568)
  Phosphate acetyltransferase-acetate kinase pathway, acetyl-CoA => acetate (M00579)
  CAM (Crassulacean acid metabolism), dark (M00168)
  CAM (Crassulacean acid metabolism), light (M00169)
  Methylcitrate cycle (M00982)
